Carbon metabolism - Rhizobium sp. Pop5
KEGG pathway rhip01200
Organism: Rhizobium sp. Pop5 (Prokaryotes > Bacteria > Alphaproteobacteria > Rhizobium)
The steps and any description are KEGG's general ones. This genome's genes are matched to them by orthology.
Only part of this genome's gene assignments is listed here.
Class: Pathway map

## Glycolysis, core module involving three-carbon compounds (module M00002, complete in this genome)
1. Glycerone phosphate <=> D-Glyceraldehyde 3-phosphate. D-Glyceraldehyde 3-phosphate <=> Glycerone phosphate (R01015, EC 5.3.1.1). Catalysed by triosephosphate isomerase (TIM): tpiA (NE852_10715), tpiA (NE852_26945).
2. D-Glyceraldehyde 3-phosphate <=> 3-Phospho-D-glyceroyl phosphate. D-Glyceraldehyde 3-phosphate + Orthophosphate + NAD+ <=> 3-Phospho-D-glyceroyl phosphate + NADH + H+ (R01061, EC 1.2.1.12). Catalysed by glyceraldehyde 3-phosphate dehydrogenase (phosphorylating): gap (NE852_18340).
3. 3-Phospho-D-glyceroyl phosphate <=> 3-Phospho-D-glycerate. ATP + 3-Phospho-D-glycerate <=> ADP + 3-Phospho-D-glyceroyl phosphate (R01512, EC 2.7.2.3). Catalysed by phosphoglycerate kinase: NE852_18360.
4. 3-Phospho-D-glycerate <=> 2-Phospho-D-glycerate. 2-Phospho-D-glycerate <=> 3-Phospho-D-glycerate (R01518, EC 5.4.2.11). Catalysed by 2,3-bisphosphoglycerate-dependent phosphoglycerate mutase: NE852_11500.
5. 2-Phospho-D-glycerate <=> Phosphoenolpyruvate. 2-Phospho-D-glycerate <=> Phosphoenolpyruvate + H2O (R00658, EC 4.2.1.11). Catalysed by enolase 1/2/3: eno (NE852_09775), eno (NE852_32185).
6. Phosphoenolpyruvate => Pyruvate. ATP + Pyruvate <=> ADP + Phosphoenolpyruvate (R00200, EC 2.7.1.40). Catalysed by pyruvate kinase: pyk (NE852_18610).

## Pentose phosphate pathway, oxidative phase, glucose-6P => ribulose-5P (module M00006, complete in this genome)
1. beta-D-Glucose 6-phosphate => D-Glucono-1,5-lactone 6-phosphate. beta-D-Glucose 6-phosphate + NADP+ <=> D-Glucono-1,5-lactone 6-phosphate + NADPH + H+ (R02736, EC 1.1.1.363, 1.1.1.49). Catalysed by glucose-6-phosphate 1-dehydrogenase: zwf (NE852_04155), zwf (NE852_06060), zwf (NE852_30550). Alternatively: beta-D-Glucose 6-phosphate + NAD+ <=> D-Glucono-1,5-lactone 6-phosphate + NADH + H+ (R10907, EC 1.1.1.363). Catalysed by glucose-6-phosphate 1-dehydrogenase: zwf.
2. D-Glucono-1,5-lactone 6-phosphate => 6-Phospho-D-gluconate. D-Glucono-1,5-lactone 6-phosphate + H2O <=> 6-Phospho-D-gluconate (R02035, EC 3.1.1.31). Catalysed by 6-phosphogluconolactonase: pgl (NE852_04150).
3. 6-Phospho-D-gluconate => D-Ribulose 5-phosphate. 6-Phospho-D-gluconate + NADP+ <=> D-Ribulose 5-phosphate + CO2 + NADPH + H+ (R01528, EC 1.1.1.44). Catalysed by 6-phosphogluconate dehydrogenase: gndA (NE852_12070), gnd (NE852_18290). Alternatively: 6-Phospho-D-gluconate + NAD+ <=> D-Ribulose 5-phosphate + CO2 + NADH + H+ (R10221, EC 1.1.1.343). Catalysed by 6-phosphogluconate dehydrogenase: gndA, gnd.

## Citrate cycle, second carbon oxidation, 2-oxoglutarate => oxaloacetate (module M00011, complete in this genome)
1. 2-Oxoglutarate + Enzyme N6-(lipoyl)lysine => [Dihydrolipoyllysine-residue succinyltransferase] S-succinyldihydrolipoyllysine. Reaction R00621 then R03316 or R01700.
2. [Dihydrolipoyllysine-residue succinyltransferase] S-succinyldihydrolipoyllysine => Succinyl-CoA + Enzyme N6-(dihydrolipoyl)lysine. Succinyl-CoA + Enzyme N6-(dihydrolipoyl)lysine <=> CoA + [Dihydrolipoyllysine-residue succinyltransferase] S-succinyldihydrolipoyllysine (R02570, EC 2.3.1.61). Catalysed by 2-oxoglutarate dehydrogenase E2 component (dihydrolipoamide succinyltransferase): odhB (NE852_20415).
3. Enzyme N6-(dihydrolipoyl)lysine => Enzyme N6-(lipoyl)lysine. Enzyme N6-(dihydrolipoyl)lysine + NAD+ <=> Enzyme N6-(lipoyl)lysine + NADH + H+ (R07618, EC 1.8.1.4). Catalysed by dihydrolipoyl dehydrogenase: lpdA (NE852_09810), lpdA (NE852_20390), lpdA (NE852_26005).
4. Succinyl-CoA <=> Succinate. ATP + Succinate + CoA <=> ADP + Orthophosphate + Succinyl-CoA (R00405, EC 6.2.1.5). Catalysed by succinyl-CoA synthetase alpha subunit: sucD (NE852_20430); succinyl-CoA synthetase beta subunit: sucC (NE852_20440).
5. Succinate <=> Fumarate. Quinone + Succinate <=> Hydroquinone + Fumarate (R02164, EC 1.3.5.1). Catalysed by succinate dehydrogenase flavoprotein subunit: sdhA (NE852_20465); succinate dehydrogenase membrane anchor subunit: sdhD (NE852_20470).
6. Fumarate <=> (S)-Malate. (S)-Malate <=> Fumarate + H2O (R01082, EC 4.2.1.2). Catalysed by fumarate hydratase, class II: fumC (NE852_11665).
7. (S)-Malate <=> Oxaloacetate. (S)-Malate + NAD+ <=> Oxaloacetate + NADH + H+ (R00342, EC 1.1.1.37). Catalysed by malate dehydrogenase: mdh (NE852_20445).

## Entner-Doudoroff pathway, glucose-6P => glyceraldehyde-3P + pyruvate (module M00008, complete in this genome)
1. beta-D-Glucose 6-phosphate => D-Glucono-1,5-lactone 6-phosphate. Reaction R02736 (zwf), as in step 1 of module M00006.
2. D-Glucono-1,5-lactone 6-phosphate => 6-Phospho-D-gluconate. Reaction R02035 (pgl), as in step 2 of module M00006.
3. 6-Phospho-D-gluconate => 2-Dehydro-3-deoxy-6-phospho-D-gluconate. 6-Phospho-D-gluconate <=> 2-Dehydro-3-deoxy-6-phospho-D-gluconate + H2O (R02036, EC 4.2.1.12). Catalysed by phosphogluconate dehydratase: edd (NE852_04145).
4. 2-Dehydro-3-deoxy-6-phospho-D-gluconate <=> D-Glyceraldehyde 3-phosphate + Pyruvate (R05605, EC 4.1.2.14). Catalysed by 2-dehydro-3-deoxyphosphogluconate aldolase / (4S)-4-hydroxy-2-oxoglutarate aldolase: NE852_19140.

## Pentose phosphate pathway (Pentose phosphate cycle) (module M00004, partly present)
1. beta-D-Glucose 6-phosphate => D-Glucono-1,5-lactone 6-phosphate. Reaction R02736 (zwf), as in step 1 of module M00006. Alternatively: Reaction R10907 (zwf), as in step 1 of module M00006.
2. D-Glucono-1,5-lactone 6-phosphate => 6-Phospho-D-gluconate. Reaction R02035 (pgl), as in step 2 of module M00006.
3. 6-Phospho-D-gluconate => D-Ribulose 5-phosphate. Reaction R01528 (gndA, gnd), as in step 3 of module M00006. Alternatively: Reaction R10221 (gndA, gnd), as in step 3 of module M00006.
4. D-Ribulose 5-phosphate <=> D-Xylulose 5-phosphate. Reaction R01529.
5. From the product of step 3: D-Ribulose 5-phosphate <=> D-Ribose 5-phosphate. D-Ribose 5-phosphate <=> D-Ribulose 5-phosphate (R01056, EC 5.3.1.6). Catalysed by ribose 5-phosphate isomerase A: rpiA (NE852_11645).
6. D-Ribose 5-phosphate + D-Xylulose 5-phosphate <=> Sedoheptulose 7-phosphate + D-Glyceraldehyde 3-phosphate. Reaction R01641.
7. Sedoheptulose 7-phosphate + D-Glyceraldehyde 3-phosphate <=> D-Erythrose 4-phosphate + D-Fructose 6-phosphate (R08575, EC 2.2.1.2). Catalysed by transaldolase: tal (NE852_19320).
8. D-Erythrose 4-phosphate + D-Xylulose 5-phosphate <=> D-Fructose 6-phosphate + D-Glyceraldehyde 3-phosphate. Reaction R01067.
9. D-Fructose 6-phosphate <=> alpha-D-Glucose 6-phosphate. alpha-D-Glucose 6-phosphate <=> D-Fructose 6-phosphate (R13199, EC 5.3.1.9). Catalysed by glucose-6-phosphate isomerase: pgi (NE852_02695).
10. alpha-D-Glucose 6-phosphate <=> beta-D-Glucose 6-phosphate (R02739, EC 5.3.1.9). Catalysed by glucose-6-phosphate isomerase: pgi.

## Reductive citrate cycle (Arnon-Buchanan cycle) (module M00173, partly present)
1. Acetyl-CoA <=> Pyruvate. Reaction R01196 or R10866.
2. Pyruvate => Phosphoenolpyruvate. ATP + Pyruvate + Orthophosphate <=> AMP + Phosphoenolpyruvate + Diphosphate (R00206, EC 2.7.9.1). Catalysed by pyruvate, orthophosphate dikinase: ppdK (NE852_05690).
3. Phosphoenolpyruvate => Oxaloacetate. Orthophosphate + Oxaloacetate <=> H2O + Phosphoenolpyruvate + CO2 (R00345, EC 4.1.1.31). Catalysed by phosphoenolpyruvate carboxylase: ppc (NE852_32145).
* Alternative to steps 2-3: Pyruvate => Oxaloacetate. ATP + Pyruvate + HCO3- <=> ADP + Orthophosphate + Oxaloacetate (R00344, EC 6.4.1.1). Catalysed by pyruvate carboxylase: pyc (NE852_21240).
4. Oxaloacetate <=> (S)-Malate. Reaction R00342 (mdh), as in step 7 of module M00011.
5. (S)-Malate <=> Fumarate. Reaction R01082 (fumC), as in step 6 of module M00011.
6. Fumarate <=> Succinate. Reaction R02164 (sdhA, sdhD), as in step 5 of module M00011.
7. Succinate <=> Succinyl-CoA. Reaction R00405 (sucD, sucC), as in step 4 of module M00011.
8. Succinyl-CoA <=> 2-Oxoglutarate. Reaction R01197.
9. 2-Oxoglutarate <=> Isocitrate. Isocitrate + NADP+ <=> 2-Oxoglutarate + CO2 + NADPH + H+ (R00267, EC 1.1.1.42). Catalysed by isocitrate dehydrogenase: NE852_11320.
10. Isocitrate => cis-Aconitate. Reaction R01900.
11. cis-Aconitate => Citrate. Reaction R01325.
12. Citrate => (3S)-Citryl-CoA. Reaction R01322.
13. (3S)-Citryl-CoA => Oxaloacetate + Acetyl-CoA. Reaction R00354.

## Glycine cleavage system (module M00621, partly present)
1. Glycine + Lipoylprotein => [Protein]-S8-aminomethyldihydrolipoyllysine + CO2. Reaction R03425.
2. [Protein]-S8-aminomethyldihydrolipoyllysine + Tetrahydrofolate <=> Dihydrolipoylprotein + 5,10-Methylenetetrahydrofolate + Ammonia (R04125, EC 2.1.2.10). Catalysed by glycine cleavage system T protein (aminomethyltransferase): gcvT (NE852_10995).
3. Dihydrolipoylprotein => Lipoylprotein. Dihydrolipoylprotein + NAD+ <=> Lipoylprotein + NADH + H+ (R03815, EC 1.8.1.4). Catalysed by dihydrolipoyl dehydrogenase: lpdA.
4. From the substrate of step 2: Glycine + Tetrahydrofolate => Ammonia + 5,10-Methylenetetrahydrofolate. Glycine + Tetrahydrofolate + NAD+ <=> 5,10-Methylenetetrahydrofolate + Ammonia + CO2 + NADH + H+ (R01221, EC 1.4.1.27). Catalysed by dihydrolipoyl dehydrogenase: lpdA; glycine cleavage system T protein (aminomethyltransferase): gcvT; glycine cleavage system H protein: gcvH (NE852_11000).

## Further reactions
* Acetyl-CoA => Malonyl-CoA. ATP + Acetyl-CoA + HCO3- <=> ADP + Orthophosphate + Malonyl-CoA (R00742, EC 6.4.1.2). Catalysed by acetyl-CoA carboxylase, biotin carboxylase subunit: accC (NE852_09425), accC (NE852_30865); acetyl-CoA carboxylase carboxyl transferase subunit beta: accD (NE852_21820); acetyl-CoA/propionyl-CoA/long-chain acyl-CoA carboxylase, biotin carboxylase, biotin carboxyl carrier protein: NE852_27500.
* Propanoyl-CoA => (S)-Methylmalonyl-CoA. ATP + Propanoyl-CoA + HCO3- <=> ADP + Orthophosphate + (S)-Methylmalonyl-CoA (R01859, EC 6.4.1.3). Catalysed by acetyl-CoA/propionyl-CoA/long-chain acyl-CoA carboxylase, biotin carboxylase, biotin carboxyl carrier protein: NE852_27500.
* (R)-Methylmalonyl-CoA <=> Succinyl-CoA (R00833, EC 5.4.99.2). Catalysed by methylmalonyl-CoA mutase: scpA (NE852_27445).
* Formate + Tetrahydrofolate => 10-Formyltetrahydrofolate. Tetrahydrofolate + Formate + ATP <=> ADP + Orthophosphate + 10-Formyltetrahydrofolate (R00943, EC 6.3.4.3). Catalysed by formate--tetrahydrofolate ligase: NE852_16145.
* 10-Formyltetrahydrofolate => 5,10-Methenyltetrahydrofolate. 5,10-Methenyltetrahydrofolate + H2O <=> 10-Formyltetrahydrofolate + H+ (R01655, EC 3.5.4.9). Catalysed by methylenetetrahydrofolate dehydrogenase (NADP+) / methenyltetrahydrofolate cyclohydrolase: folD (NE852_04105), folD (NE852_25305).
* 5,10-Methenyltetrahydrofolate => 5,10-Methylenetetrahydrofolate. 5,10-Methylenetetrahydrofolate + NADP+ <=> 5,10-Methenyltetrahydrofolate + NADPH (R01220, EC 1.5.1.5). Catalysed by methylenetetrahydrofolate dehydrogenase (NADP+) / methenyltetrahydrofolate cyclohydrolase: folD.
* 5,10-Methylenetetrahydrofolate => 5-Methyltetrahydrofolate. 5-Methyltetrahydrofolate + NAD+ <=> 5,10-Methylenetetrahydrofolate + NADH + H+ (R07168, EC 1.5.1.54). Catalysed by methylenetetrahydrofolate reductase (NADH): metF (NE852_15070).
* Propanoyl-CoA => Propenoyl-CoA. Electron-transferring flavoprotein + Propanoyl-CoA <=> Reduced electron-transferring flavoprotein + Propenoyl-CoA (R04432, EC 1.3.8.1). Catalysed by butyryl-CoA dehydrogenase: NE852_25985.
* Oxaloacetate => Phosphoenolpyruvate. ATP + Oxaloacetate <=> ADP + Phosphoenolpyruvate + CO2 (R00341, EC 4.1.1.49). Catalysed by phosphoenolpyruvate carboxykinase (ATP): NE852_21890.
* O-Phospho-L-serine => L-Serine. O-Phospho-L-serine + H2O <=> L-Serine + Orthophosphate (R00582, EC 3.1.3.3). Catalysed by phosphoserine phosphatase: serB (NE852_14570).
* L-Serine => O-Acetyl-L-serine. L-Serine + Acetyl-CoA <=> O-Acetyl-L-serine + CoA (R00586, EC 2.3.1.30). Catalysed by serine O-acetyltransferase: cysE (NE852_09615), cysE (NE852_19095).
* Isocitrate => Glyoxylate. Isocitrate <=> Succinate + Glyoxylate (R00479, EC 4.1.3.1). Catalysed by isocitrate/methylisocitrate lyase: aceA (NE852_04210).
* Pyruvate => Acetyl-CoA. Pyruvate + CoA + NAD+ <=> Acetyl-CoA + CO2 + NADH + H+ (R00209, EC 1.2.1.104). Catalysed by pyruvate dehydrogenase E1 component subunit alpha: pdhA (NE852_09785); dihydrolipoyl dehydrogenase: lpdA; pyruvate dehydrogenase E2 component (dihydrolipoyllysine-residue acetyltransferase): NE852_09795.
* Butanoyl-CoA => Crotonoyl-CoA. Butanoyl-CoA + FAD <=> FADH2 + Crotonoyl-CoA (R01175, EC 1.3.8.1). Catalysed by butyryl-CoA dehydrogenase: NE852_25985.
* 2-Oxoglutarate => Succinyl-CoA. 2-Oxoglutarate + CoA + NAD+ <=> Succinyl-CoA + CO2 + NADH + H+ (R08549, EC 1.2.1.105). Catalysed by dihydrolipoyl dehydrogenase: lpdA; 2-oxoglutarate dehydrogenase E2 component (dihydrolipoamide succinyltransferase): odhB.
* alpha-D-Glucose 6-phosphate <=> beta-D-Fructose 6-phosphate (R02740, EC 5.3.1.9). Catalysed by glucose-6-phosphate isomerase: pgi.
* D-Gluconic acid => 6-Phospho-D-gluconate. ATP + D-Gluconic acid <=> ADP + 6-Phospho-D-gluconate (R01737, EC 2.7.1.12). Catalysed by gluconokinase: NE852_04450.
* Formaldehyde => Formate. S-Formylglutathione + H2O <=> Formate + Glutathione (R00527, EC 3.1.2.12). Catalysed by S-formylglutathione hydrolase: fghA (NE852_29580).
* Formaldehyde => Formate. Formaldehyde + NAD+ + H2O <=> Formate + NADH + H+ (R00604, EC 1.2.1.46). Catalysed by glutathione-independent formaldehyde dehydrogenase: fdhA (NE852_27550).
* Formaldehyde => Formate. Glutathione + Formaldehyde <=> S-(Hydroxymethyl)glutathione (R06982, EC 4.4.1.22). Catalysed by S-(hydroxymethyl)glutathione synthase: gfa (NE852_29575).

## Modules complete in this genome
* Cysteine biosynthesis, serine => cysteine (M00021)
* Citrate cycle, first carbon oxidation, oxaloacetate => 2-oxoglutarate (M00010)
* Citrate cycle, second carbon oxidation, 2-oxoglutarate => oxaloacetate (M00011)
* Glyoxylate cycle (M00012)
* Glycolysis, core module involving three-carbon compounds (M00002)
* Pentose phosphate pathway, oxidative phase, glucose-6P => ribulose-5P (M00006)
* Pentose phosphate pathway, non-oxidative phase, fructose-6P => ribose-5P (M00007)
* Entner-Doudoroff pathway, glucose-6P => glyceraldehyde-3P + pyruvate (M00008)
* CAM (Crassulacean acid metabolism), dark (M00168)
